Sphingolipid metabolism in Staphylococcus epidermidis FRI909
Subsystem of AGORA2 Staphylococcus epidermidis FRI909, a genome-scale metabolic model of Staphylococcus epidermidis FRI909, version 2.01. It holds 3 reactions and 3 genes.

1. Sphingomyelin Phosphodiesterase, EC 3.1.4.12
   H2O + sphingomyelin betaine → choline phosphate(1-) + N-acylsphingosine + H+  (cytosol)
   Genes: GSEF_RS04610 or GSEF_RS04445

2. S-Adenosyl-L-Methionine:Phosphodimethylethanolamine N-Methyltransferase, EC 2.1.1.103
   Phosphodimethylethanolamine + S-Adenosyl-L-methionine ⇌ S-Adenosyl-L-homocysteine + choline phosphate(1-)  (cytosol)
   Genes: WP_002457311.1
   KEGG R06869; MetaNetX MNXR105386

3. S-Adenosyl-L-Methionine:Methylethanolamine Phosphate N-Methyltransferase, EC 2.1.1.103
   N-methylethanolaminium phosphate(1-) + S-Adenosyl-L-methionine ⇌ Phosphodimethylethanolamine + S-Adenosyl-L-homocysteine + 2 H+  (cytosol)
   Genes: WP_002457311.1
   KEGG R06868; MetaNetX MNXR105385